One subsystem of workspaceTestingODEs (franciscozorrilla/Chalmers-iGEM2018), a genome-scale metabolic model of an organism or community that the file does not name: 17 reactions.

reaction | equation | compartment | EC | gene rule | PMID
enolase | D-Glycerate 2-phosphate <=> H2O + Phosphoenolpyruvate | c_bth | 4.2.1.11 | - | -
pyruvate kinase | ADP + Phosphoenolpyruvate => ATP + Pyruvate | c_bth | 2.7.1.40 | - | -
pyruvate dehydrogenase | Coenzyme A + Nicotinamide adenine dinucleotide + Pyruvate => Acetyl-CoA + CO2 + Nicotinamide adenine dinucleotide - reduced | c_bth | 1.2.1, 1.2.1.51, 1.2.4.1 | - | -
phosphoglycerate mutase | D-Glycerate 2-phosphate <=> 3-Phospho-D-glycerate | c_bth | 5.4.2.1, 5.4.2.11, 5.4.2.12 | - | -
phosphoglycerate kinase | 3-Phospho-D-glyceroyl phosphate + ADP <=> 3-Phospho-D-glycerate + ATP | c_bth | 2.7.2.3 | - | -
hexokinase (D-glucose:ATP) | ATP + D-Glucose => ADP + D-Glucose 6-phosphate | c_bth | 2.7.1.1, 2.7.1.2 | - | -
glucose-6-phosphate isomerase | D-Fructose 6-phosphate <=> D-Glucose 6-phosphate | c_bth | 5.3.1.9 | - | -
fructose 6-phosphate aldolase | D-Fructose 6-phosphate <=> Dihydroxyacetone + Glyceraldehyde 3-phosphate | c_bth | 4.1.2 | - | -
fructose-bisphosphate aldolase | D-Fructose 1,6-bisphosphate <=> Dihydroxyacetone phosphate + Glyceraldehyde 3-phosphate | c_bth | 4.1.2.13 | - | -
triose-phosphate isomerase | Dihydroxyacetone phosphate <=> Glyceraldehyde 3-phosphate | c_bth | 5.3.1.1 | - | -
glyceraldehyde-3-phosphate dehydrogenase | Glyceraldehyde 3-phosphate + Nicotinamide adenine dinucleotide + Phosphate <=> 3-Phospho-D-glyceroyl phosphate + Nicotinamide adenine dinucleotide - reduced | c_bth | 1.2.1.12, 1.2.1.59 | - | -
1,4-alpha-glucan branching enzyme (glycogen bglycogen) | glycogen => branching glycogen | c_bth | 2.4.1.18 | - | -
glycogen phosphorylase | branching glycogen + Phosphate => D-Glucose 1-phosphate | c_bth | 2.4.1.1 | - | -
glycogen debranching enzyme (bglycogen  glycogen) | branching glycogen => glycogen | c_bth | 2.4.1.18 | - | -
glycogen phosphorylase | glycogen + Phosphate => D-Glucose 1-phosphate | c_bth | - | - | -
phosphofructokinase | ATP + D-Fructose 6-phosphate => ADP + D-Fructose 1,6-bisphosphate | c_bth | 2.7.1.11 | - | -
fructose-bisphosphatase | D-Fructose 1,6-bisphosphate + H2O => D-Fructose 6-phosphate + Phosphate | c_bth | 3.1.3.11 | - | -

Subsystem: Glycolysis/Gluconeogenesis